PWY-8425 in an organism or community that the file does not name
Subsystem of ccme_p (ZOROLOLO/Chroococcidiopsis_GEM), a genome-scale metabolic model of an organism or community that the file does not name. It holds 29 reactions and 9 genes.

1. Succinyl-CoA:acetyl-CoA C-acyltransferase (rxn00598_c0), EC 2.3.1.16, 2.3.1.9
   CoA + 3-Oxoadipyl-CoA -> Acetyl-CoA + Succinyl-CoA  (cytosol)
   Genes: NZ_CP083761_1_3065 or NZ_CP083761_1_3509

2. Acetyl-CoA:acetyl-CoA C-acetyltransferase (rxn00178_c0), EC 2.3.1.16, 2.3.1.9
   2 Acetyl-CoA <-> CoA + Acetoacetyl-CoA  (cytosol)
   Genes: NZ_CP083761_1_3065 or NZ_CP083761_1_3509

3. (R)-3-Hydroxybutanoyl-CoA:NADP+ oxidoreductase (rxn01453_c0), EC 1.1.1.36
   H+ + NADPH + Acetoacetyl-CoA -> NADP + (R)-3-Hydroxybutanoyl-CoA  (cytosol)
   Genes: NZ_CP083761_1_1433 or NZ_CP083761_1_2942 or NZ_CP083761_1_3066 or NZ_CP083761_1_3510

4. (S)-3-Hydroxybutanoyl-CoA:NADP+ oxidoreductase (rxn03861_c0), EC 1.1.1.36
   2 H+ + NADPH + Acetoacetyl-CoA -> NADP + 3-Hydroxybutanoyl-CoA  (cytosol)
   Genes: NZ_CP083761_1_1433 or NZ_CP083761_1_2236 or NZ_CP083761_1_2942 or NZ_CP083761_1_3066 or NZ_CP083761_1_3510 or NZ_CP083762_1_676

5. 3_Hydroxybutyryl_CoA_reductase (rxn11381_c0), EC 1.1.1.36
   NAD + M_3_Hydroxybutyryl_CoA <-> 2 H+ + NADH + Acetoacetyl-CoA  (cytosol)
   Genes: NZ_CP083761_1_1433 or NZ_CP083761_1_2942 or NZ_CP083761_1_3066 or NZ_CP083761_1_3510

6. acetyl-CoA:propanoyl-CoA 2-C-acetyltransferase (rxn00676_c0), EC 2.3.1.16, 2.3.1.9
   Acetyl-CoA + Propionyl-CoA <-> CoA + 2-Methylacetoacetyl-CoA  (cytosol)
   Genes: NZ_CP083761_1_3065 or NZ_CP083761_1_3509

7. butanoyl-CoA:acetyl-CoA C-butanoyltransferase (rxn00874_c0), EC 2.3.1.16, 2.3.1.9
   Acetyl-CoA + Butyryl-CoA <-> CoA + 3-Oxohexanoyl-CoA  (cytosol)
   Genes: NZ_CP083761_1_3065 or NZ_CP083761_1_3509

8. (3R)-3-Hydroxyacyl-CoA:NADP+ oxidoreductase (rxn12770_c0), EC 1.1.1.36
   H+ + NADPH + 3-Oxohexanoyl-CoA <-> NADP + (R)-Hydroxyhexanoyl-CoA  (cytosol)
   Genes: NZ_CP083761_1_1433 or NZ_CP083761_1_2942 or NZ_CP083761_1_3066 or NZ_CP083761_1_3510

9. Octanoyl-CoA:acetyl-CoA C-acyltransferase (rxn02680_c0), EC 2.3.1.16, 2.3.1.9
   Acetyl-CoA + Octanoyl-CoA <-> CoA + 3-Oxodecanoyl-CoA  (cytosol)
   Genes: NZ_CP083761_1_3065 or NZ_CP083761_1_3509

10. (3R)-3-Hydroxyacyl-CoA:NADP+ oxidoreductase (rxn12767_c0), EC 1.1.1.36
   H+ + NADPH + 3-Oxodecanoyl-CoA <-> NADP + (R)-Hydroxydecanoyl-CoA  (cytosol)
   Genes: NZ_CP083761_1_1433 or NZ_CP083761_1_2942 or NZ_CP083761_1_3066 or NZ_CP083761_1_3510

11. myristoyl-CoA:acetylCoA C-myristoyltransferase (rxn02804_c0), EC 2.3.1.16, 2.3.1.9
   Acetyl-CoA + Myristoyl-CoA <-> CoA + 3-Oxopalmitoyl-CoA  (cytosol)
   Genes: NZ_CP083761_1_3065 or NZ_CP083761_1_3509

12. Decanoyl-CoA:acetyl-CoA C-acyltransferase (rxn03243_c0), EC 2.3.1.16, 2.3.1.9
   Acetyl-CoA + Decanoyl-CoA <-> CoA + 3-Oxododecanoyl-CoA  (cytosol)
   Genes: NZ_CP083761_1_3065 or NZ_CP083761_1_3509

13. (R)-Hydroxyacyl-CoA:NADP oxidoreductase (rxn12768_c0), EC 1.1.1.36
   H+ + NADPH + 3-Oxododecanoyl-CoA <-> NADP + (R)-3-Hydroxydodecanoyl-CoA  (cytosol)
   Genes: NZ_CP083761_1_1433 or NZ_CP083761_1_2942 or NZ_CP083761_1_3066 or NZ_CP083761_1_3510

14. Hexanoyl-CoA:acetyl-CoA C-acyltransferase (rxn03248_c0), EC 2.3.1.16, 2.3.1.9
   Acetyl-CoA + Hexanoyl-CoA <-> CoA + 3-Oxooctanoyl-CoA  (cytosol)
   Genes: NZ_CP083761_1_3065 or NZ_CP083761_1_3509

15. (3R)-3-Hydroxyacyl-CoA:NADP+ oxidoreductase (rxn12771_c0), EC 1.1.1.36
   H+ + NADPH + 3-Oxooctanoyl-CoA <-> NADP + (R)-Hydroxyoctanoyl-CoA  (cytosol)
   Genes: NZ_CP083761_1_1433 or NZ_CP083761_1_2942 or NZ_CP083761_1_3066 or NZ_CP083761_1_3510

16. rxn03796 (rxn03796_c0), EC 2.3.1.16, 2.3.1.9
   CoA + Benzoyl acetyl-CoA <-> H+ + Acetyl-CoA + Benzoyl-CoA  (cytosol)
   Genes: NZ_CP083761_1_3065 or NZ_CP083761_1_3509

17. Acyl-CoA:acetyl-CoA C-acyltransferase (rxn05831_c0), EC 2.3.1.16, 2.3.1.9
   Acetyl-CoA + Acyl-CoA <-> CoA + 3-Oxoacyl-CoA  (cytosol)
   Genes: NZ_CP083761_1_3065 or NZ_CP083761_1_3509

18. (3R)-3-Hydroxyacyl-CoA:NADP+ oxidoreductase (rxn06038_c0), EC 1.1.1.36
   NADP + (R)-3-Hydroxyacyl-CoA <-> H+ + NADPH + 3-Oxoacyl-CoA  (cytosol)
   Genes: NZ_CP083761_1_1433 or NZ_CP083761_1_3066 or NZ_CP083761_1_4426

19. Lauroyl-CoA:acetyl-CoA C-acyltransferase (rxn06510_c0), EC 2.3.1.16, 2.3.1.9
   Acetyl-CoA + Lauroyl-CoA <-> CoA + 3-Oxotetradecanoyl-CoA  (cytosol)
   Genes: NZ_CP083761_1_3065 or NZ_CP083761_1_3509

20. (3R)-3-Hydroxyacyl-CoA:NADP+ oxidoreductase (rxn12769_c0), EC 1.1.1.36
   H+ + NADPH + 3-Oxotetradecanoyl-CoA <-> NADP + (R)-3-hydroxytetradecanoyl-coa  (cytosol)
   Genes: NZ_CP083761_1_1433 or NZ_CP083761_1_2942 or NZ_CP083761_1_3066 or NZ_CP083761_1_3510

21. rxn07681 (rxn07681_c0), EC 2.3.1.16, 2.3.1.9
   Acetyl-CoA + OPC6-CoA <-> CoA + 3-Oxo-OPC8-CoA  (cytosol)
   Genes: NZ_CP083761_1_3065 or NZ_CP083761_1_3509

22. rxn07685 (rxn07685_c0), EC 2.3.1.16, 2.3.1.9
   Acetyl-CoA + OPC4-CoA <-> CoA + 3-Oxo-OPC6-CoA  (cytosol)
   Genes: NZ_CP083761_1_3065 or NZ_CP083761_1_3509

23. rxn07689 (rxn07689_c0), EC 2.3.1.16, 2.3.1.9
   Acetyl-CoA + (+)-7-Isojasmonic acid CoA <-> CoA + 3-Oxo-OPC4-CoA  (cytosol)
   Genes: NZ_CP083761_1_3065 or NZ_CP083761_1_3509

24. rxn07727 (rxn07727_c0), EC 2.3.1.16, 2.3.1.9
   Acetyl-CoA + (4Z,7Z,10Z,13Z,16Z,19Z)-Docosahexaenoyl-CoA <-> CoA + (6Z,9Z,12Z,15Z,18Z,21Z)-3-Oxotetracosahexa-6,9,12,15,18,21-enoyl-CoA  (cytosol)
   Genes: NZ_CP083761_1_3065 or NZ_CP083761_1_3509

25. rxn07743 (rxn07743_c0), EC 2.3.1.16, 2.3.1.9
   Acetyl-CoA + (4Z,7Z,10Z,13Z,16Z)-Docosapentaenoyl-CoA <-> CoA + (6Z,9Z,12Z,15Z,18Z)-3-Oxotetracosapenta-6,9,12,15,18-enoyl-CoA  (cytosol)
   Genes: NZ_CP083761_1_3065 or NZ_CP083761_1_3509

26. 7-methyl-3-oxo-6-octenoyl-CoA:acetyl-CoA C-acyltransferase (rxn07880_c0), EC 2.3.1.16, 2.3.1.9
   CoA + 7-Methyl-3-oxo-6-octenoyl-CoA <-> Acetyl-CoA + 5-Methylhex-4-enoyl-CoA  (cytosol)
   Genes: NZ_CP083761_1_3065 or NZ_CP083761_1_3509

27. 3-methylcrotonyl-CoA:acetyl-CoA C-acyltransferase (rxn07884_c0), EC 2.3.1.16, 2.3.1.9
   CoA + 5-Methyl-3-oxo-4-hexenoyl-CoA <-> H+ + Acetyl-CoA + Dimethylacryloyl-CoA  (cytosol)
   Genes: NZ_CP083761_1_3065 or NZ_CP083761_1_3509

28. acetyl-CoA C-acyltransferase, putative / 3-ketoacyl-CoA thiolase, putative (rxn03288_c0), EC 2.3.1.16, 2.3.1.9
   CoA + 3alpha,7alpha-Dihydroxy-5beta-24-oxocholestanoyl-CoA -> Propionyl-CoA + Chenodeoxyglycocholoyl-CoA  (cytosol)
   Genes: NZ_CP083761_1_3065 or NZ_CP083761_1_3509

29. 3-ketoacyl-CoA thiolase (rxn08767_c0), EC 2.3.1.16, 2.3.1.9
   CoA + 3-Oxostearoyl-CoA -> H+ + Acetyl-CoA + Palmitoyl-CoA  (cytosol)
   Genes: NZ_CP083761_1_3065 or NZ_CP083761_1_3509

Genes: NZ_CP083761_1_3065, NZ_CP083761_1_3509, NZ_CP083761_1_1433, NZ_CP083761_1_2942, NZ_CP083761_1_3066, NZ_CP083761_1_3510, NZ_CP083761_1_2236, NZ_CP083762_1_676, NZ_CP083761_1_4426